GCA_003697165.2 (dienerlab/2026_strain_course): PWY-8148
Organism: an organism or community that the file does not name
6 reactions and 1 gene.

- ATP + NAD => H+ + ADP + NADP in the cytosol. ATP:NAD+ 2'-phosphotransferase (EC 2.7.1.23), encoded by CP033092_2_1211.
- NAD + GTP => H+ + NADP + GDP in the cytosol. NAD kinase (GTP) (EC 2.7.1.23), encoded by CP033092_2_1211.
- NAD + dATP => H+ + NADP + dADP in the cytosol. NAD kinase (dATP) (EC 2.7.1.23), encoded by CP033092_2_1211.
- NAD + dGTP => H+ + NADP + dGDP in the cytosol. NAD kinase (dGTP) (EC 2.7.1.23), encoded by CP033092_2_1211.
- NAD + dCTP => H+ + NADP + dCDP in the cytosol. NAD kinase (dCTP) (EC 2.7.1.23), encoded by CP033092_2_1211.
- NAD + TTP => H+ + NADP + dTDP in the cytosol. NAD kinase (dTTP) (EC 2.7.1.23), encoded by CP033092_2_1211.